Cholesterol metabolism in Staphylococcus epidermidis 12142587
Subsystem of AGORA2 Staphylococcus epidermidis 12142587, a genome-scale metabolic model of Staphylococcus epidermidis 12142587, version 2.01. It holds 4 reactions and 4 genes.

1. Dimethylallyltranstransferase (DMATT), EC 2.5.1.1
   Dimethylallyl diphosphate + Isopentenyl diphosphate => Geranyl diphosphate + Diphosphate  (cytosol)
   Genes: unknown genes and C775_RS0100085 and unknown gene

2. Geranyltranstransferase (GRTT), EC 2.5.1.10
   Geranyl diphosphate + Isopentenyl diphosphate => Farnesyl diphosphate + Diphosphate  (cytosol)
   Genes: unknown genes and C775_RS0100085) or C775_RS0100085

3. Farnesyltranstransferase (FRTT), EC 2.5.1.29
   Farnesyl diphosphate + Isopentenyl diphosphate => 2-trans,6-trans,10-trans-geranylgeranyl diphosphate(3-) + Diphosphate  (cytosol)
   Genes: C775_RS0100300 or C775_RS0100290

4. Farnesyltranstransferase (Trans, Trans, Cis-Geranylgeranyl Diphosphate-Generating) (FT), EC 2.5.1.-
   Farnesyl diphosphate + Isopentenyl diphosphate => Diphosphate + trans,trans,cis-Geranylgeranyl diphosphate  (cytosol)
   Genes: C775_RS0101855

Genes: C775_RS0100085, C775_RS0100300, C775_RS0100290, C775_RS0101855